One subsystem of Clostridium difficile 630 (csbl/Jenior_CdifficileGENRE_2021), a genome-scale metabolic model of Clostridioides difficile 630: 5 reactions and 5 genes.
The model file names no subsystems; reactions are grouped by the subsystem or pathway that their identifiers have in BiGG, VMH, KEGG or MetaCyc, so a group may be only a fragment of its pathway.

1. D-erythrose 4-phosphate:NAD+ oxidoreductase, EC 1.2.1.72
   H2O + NAD + D-Erythrose4-phosphate => NADH + 2 H+ + 4-Phosphoerythronate  (cytosol)
   Genes: 272563.8.peg.1855 or 272563.8.peg.3325

2. ATP:pyridoxal 5'-phosphotransferase, EC 2.7.1.35
   ATP + Pyridoxal => ADP + Pyridoxal phosphate + H+  (cytosol)
   Genes: 272563.8.peg.1421 or 272563.8.peg.2230

3. O-Phospho-4-hydroxy-L-threonine phospho-lyase (adding water), EC 4.2.3.1
   H2O + 4-(Phosphonooxy)-threonine => Phosphate + 4-Hydroxy-L-threonine  (cytosol)
   Genes: 272563.8.peg.2229

4. ATP:pyridoxine 5'-phosphotransferase, EC 2.7.1.-, 2.7.1.35
   ATP + Pyridoxol => ADP + H+ + Pyridoxine phosphate  (cytosol)
   Genes: 272563.8.peg.1421 or 272563.8.peg.2230

5. ATP:pyridoxal 5'-phosphotransferase, EC 2.7.1.35
   ATP + PM => ADP + H+ + Pyridoxamine phosphate  (cytosol)
   Genes: 272563.8.peg.1421 or 272563.8.peg.2230

Genes: 272563.8.peg.1855, 272563.8.peg.3325, 272563.8.peg.1421, 272563.8.peg.2230, 272563.8.peg.2229

Subsystem: Vitamin B6 metabolism